Organism: Homo sapiens
Category: Metabolic

Summary
A triglyceride (TG, triacylglycerol, TAG, or triacylglyceride) is an ester derived from glycerol and three fatty acids. Triglycerides are the main constituents of body fat in humans and other animals, as well as vegetable fat. They are also present in the blood to enable the bidirectional transference of adipose fat and blood glucose from the liver, and are a major component of human skin oils. (Wikipedia) De novo biosynthesis of triglycerides is also known as the phosphatidic acid pathway, and it is mainly associated with the liver and adipose tissue. All membrane-localized enzymes are coloured dark green in the image. First, dihydroxyacetone phosphate (or glycerone phosphate) from glycolysis is used by the cytosolic enzyme glycerol-3-phosphate dehydrogenase [NAD(+)] to synthesize sn-glycerol 3-phosphate. Second, the mitochondrial outer membrane enzyme glycerol-3-phosphate acyltransferase esterifies an acyl-group to the sn-1 position of sn-glycerol 3-phosphate to form 1-acyl-sn-glycerol 3-phosphate (lysophosphatidic acid or LPA). The next three steps are localized to the endoplasmic reticulum membrane. The enzyme 1-acyl-sn-glycerol-3-phosphate acyltransferase converts LPA into phosphatidic acid (1,2-diacyl-sn-glycerol 3-phosphate) by esterifying an acyl-group to the sn-2 position of the glycerol backbone. Next, magnesium-dependent phosphatidate phosphatase catalyzes the conversion of phosphatidic acid into diacylglycerol. Last, the enzyme diacylglycerol O-acyltransferase synthesizes triacylglycerol from diacylglycerol and a fatty acyl-CoA.

Reactions
1. NADH + Dihydroxyacetone phosphate + Hydrogen Ion => NAD + Glycerol 3-phosphate; catalyst: Glycerol-3-phosphate dehydrogenase [NAD(+)], cytoplasmic (GPD1)
2. Osbondoyl-CoA + Glycerol 3-phosphate => Coenzyme A + LPA(22:5(4Z,7Z,10Z,13Z,16Z)/0:0); catalyst: Glycerol-3-phosphate acyltransferase 1, mitochondrial (GPAM)
3. LPA(22:5(4Z,7Z,10Z,13Z,16Z)/0:0) + Eicosadienoyl-CoA => Coenzyme A + PA(22:5(4Z,7Z,10Z,13Z,16Z)/20:2(11Z,14Z)); catalyst: 1-acyl-sn-glycerol-3-phosphate acyltransferase alpha (AGPAT1)
4. Water + PA(22:5(4Z,7Z,10Z,13Z,16Z)/20:2(11Z,14Z)) => DG(22:5(4Z,7Z,10Z,13Z,16Z)/20:2(11Z,14Z)/0:0) + Phosphate; catalyst: Phosphatidate phosphatase LPIN1 (LPIN1)
5. Clupanodonoyl-CoA + DG(22:5(4Z,7Z,10Z,13Z,16Z)/20:2(11Z,14Z)/0:0) => TG(22:5(4Z,7Z,10Z,13Z,16Z)/20:2(11Z,14Z)/22:5(7Z,10Z,13Z,16Z,19Z)) + Coenzyme A; catalyst: Diacylglycerol O-acyltransferase 1 (DGAT1)

Linked pathways
Glycolysis via Dihydroxyacetone phosphate

Proteins
Glycerol-3-phosphate acyltransferase 1, mitochondrial (GPAM, Q9HCL2); Glycerol-3-phosphate dehydrogenase [NAD(+)], cytoplasmic (GPD1, P21695); 1-acyl-sn-glycerol-3-phosphate acyltransferase alpha (AGPAT1, Q99943); Diacylglycerol O-acyltransferase 1 (DGAT1, O75907); Phosphatidate phosphatase LPIN1 (LPIN1, Q14693)

Metabolites
Clupanodonoyl-CoA; Coenzyme A; DG(22:5(4Z,7Z,10Z,13Z,16Z)/20:2(11Z,14Z)/0:0); Dihydroxyacetone phosphate; Eicosadienoyl-CoA; Glycerol 3-phosphate; Hydrogen Ion; LPA(22:5(4Z,7Z,10Z,13Z,16Z)/0:0); NAD; NADH; Osbondoyl-CoA; PA(22:5(4Z,7Z,10Z,13Z,16Z)/20:2(11Z,14Z)); Phosphate; TG(22:5(4Z,7Z,10Z,13Z,16Z)/20:2(11Z,14Z)/22:5(7Z,10Z,13Z,16Z,19Z)); Water

References
PMID 18238778, PMID 21873652, PMID 16214399, PMID 8944226, PMID 24549054, PMID 7772607, PMID 14702039, PMID 17974005

Pathway: De Novo Triacylglycerol Biosynthesis TG(22:5(4Z,7Z,10Z,13Z,16Z)/20:2(11Z,14Z)/22:5(7Z,10Z,13Z,16Z,19Z)) (SMP0036952, PW037854)